Path2Models BMID000000141843: Isoquinoline alkaloid biosynthesis
Organism: Clostridium botulinum (strain Loch Maree / Type A3)
3 reactions and 4 genes.
The model assigns no subsystems; reactions are grouped by the KEGG pathway of their KEGG reaction, so a group may be only a fragment of its pathway. Arrows are two-way because the pipeline did not curate directions.

1. 4-(2-Aminoethyl)-1,2-benzenediol:oxygen oxidoreductase(deaminating)(flavin-containing), EC 1.4.3.21, 1.4.3.4, 1.4.3.6, 1.4.9.2
   H2O + dopamine + dioxygen ⇌ 3,4-dihydroxyphenylacetaldehyde + NH4(+) + hydrogen peroxide  (intracellular)
   Genes: CLK_0635
   KEGG R04300

2. L-Tyrosine:oxygen oxidoreductase (deaminating), EC 1.4.3.2
   H(+) + H2O + dioxygen + L-tyrosine zwitterion ⇌ H(+) + NH4(+) + 3-(4-hydroxyphenyl)pyruvate + hydrogen peroxide  (intracellular)
   Genes: CLK_0457 or CLK_1185 or CLK_1774
   KEGG R00729

3. L-tyrosine:2-oxoglutarate aminotransferase, EC 2.6.1.1, 2.6.1.5, 2.6.1.57, 2.6.1.9
   2-oxoglutarate + L-tyrosine zwitterion ⇌ 3-(4-hydroxyphenyl)pyruvate + L-glutamate  (intracellular)
   Genes: CLK_0457 or CLK_1185 or CLK_1774
   KEGG R00734

Genes: CLK_0635, CLK_0457, CLK_1185, CLK_1774